Achromobacter xylosoxidans NJ7201_G1323 (cristalzucsd/Achromobacter_xylosoxidans): Alanine and Aspartate Metabolism
Organism: Achromobacter xylosoxidans
9 reactions and 7 genes.
The model file names no subsystems; reactions are grouped by the subsystem or pathway that their identifiers have in BiGG, VMH, KEGG or MetaCyc, so a group may be only a fragment of its pathway.

- L-Alanine <=> D-Alanine in the cytoplasm. Alanine racemase (EC 5.1.1.1), encoded by fig|85698.285.peg.3715. Rhea 20252, 20251; KEGG R00401; MetaNetX MNXR95693.
- H2O + D-Alanine + FAD => FADH2 + Ammonium + Pyruvate in the cytoplasm. D-Amino acid dehydrogenase (EC 1.4.99.1), encoded by fig|85698.285.peg.2610. MetaNetX MNXR97073.
- 2-Oxoglutarate + L-Alanine <=> L-Glutamate + Pyruvate in the cytoplasm. L-alanine transaminase (EC 2.6.1.2), encoded by fig|85698.285.peg.4432. Rhea 19453, 19455; KEGG R00258; MetaNetX MNXR95698.
- 2-Oxoglutarate + L-Aspartate <=> L-Glutamate + Oxaloacetate in the cytoplasm. Aspartate transaminase (EC 2.6.1.1), encoded by fig|85698.285.peg.3500 or fig|85698.285.peg.3500. Rhea 21824, 21827; KEGG R00355; MetaNetX MNXR96079.
- H2O + L-Asparagine => Ammonium + L-Aspartate in the periplasm. L-asparaginase (EC 3.5.1.38, 3.5.5.4, 3.5.1.1), encoded by fig|85698.285.peg.34. Rhea 21017, 21019; KEGG R00485; MetaNetX MNXR96056.
- L-Aspartate => Ammonium + Fumarate in the cytoplasm. L-aspartase (EC 4.3.1.1), encoded by fig|85698.285.peg.5170. Rhea 16603, 16604; KEGG R00490; MetaNetX MNXR96099.
- H2O + L-Asparagine => L-Aspartate + Ammonium in the cytoplasm. L-asparaginase (EC 3.5.1.38, 3.5.5.4, 3.5.1.1), encoded by fig|85698.285.peg.34. Rhea 21017, 21019; KEGG R00485; MetaNetX MNXR96056.
- L-Aspartate + Ammonium + ATP => H+ + Diphosphate + AMP + L-Asparagine in the cytoplasm. Asparagine synthetase (EC 6.3.1.1, 6.3.5.4), encoded by fig|85698.285.peg.745. Rhea 11372, 11375; KEGG R00483; MetaNetX MNXR96060.
- L-Aspartate + ATP + L-Glutamine + H2O => H+ + Diphosphate + L-Glutamate + AMP + L-Asparagine in the cytoplasm. Asparagine synthase (glutamine-hydrolysing) (EC 6.3.5.4), encoded by fig|85698.285.peg.745. Rhea 12231, 12229; KEGG R00578; MetaNetX MNXR96059.

Genes: fig|85698.285.peg.3715, fig|85698.285.peg.4432, fig|85698.285.peg.3500, fig|85698.285.peg.5170, fig|85698.285.peg.34, fig|85698.285.peg.745, fig|85698.285.peg.2610